Lipids in an organism or community that the file does not name
Subsystem of SRR9220362.asm1 (Gibbons-Lab/2021_microbiome_course_data), a genome-scale metabolic model of an organism or community that the file does not name. It holds 4 reactions and 2 genes.
The model file names no subsystems; reactions are grouped by the subsystem or pathway that their identifiers have in BiGG, VMH, KEGG or MetaCyc, so a group may be only a fragment of its pathway.

1. Enoyl CoA hydratase  bacterial (ECOAH2c), EC 4.2.1.17
   2-Methylprop-2-enoyl-CoA + H2O + H+ ⇌ S 3 Hydroxyisobutyryl CoA C25H38N7O18P3S  (cytosol)

2. 3 hydroxyacyl CoA dehydrogenase  acetoacetyl CoA (HACD1_1), EC 1.1.1.35
   Acetoacetyl-CoA + H+ + Nicotinamide adenine dinucleotide - reduced ⇌ S 3 Hydroxybutyryl CoA + Nicotinamide adenine dinucleotide  (cytosol)
   Genes: k141_5_239

3. 3 hydroxyacyl CoA dehydrogenase (HACOADr)
   3-Hydroxy-2-methylpropanoate + Nicotinamide adenine dinucleotide → H+ + S Methylmalonate semialdehyde + Nicotinamide adenine dinucleotide - reduced  (cytosol)
   Genes: k141_5_239

4. B-ketoacyl synthetase (n-C14:0) (KAS2), EC 2.3.1.41
   Acetyl-CoA + 17 H+ + 6 Malonyl CoA + 12 Nicotinamide adenine dinucleotide phosphate - reduced → 6 CO2 + 7 Coenzyme A + 5 H2O + 12 Nicotinamide adenine dinucleotide phosphate + Tetradecanoate (n-C14:0)  (cytosol)
   Genes: k141_5_317

Genes: k141_5_239, k141_5_317